Cardiolipin Biosynthesis CL(18:0/22:6(4Z,7Z,10Z,13Z,16Z,19Z)/18:0/14:0) (SMP0651543)

Organism: Rattus norvegicus
Category: Metabolite Pathway / Metabolic
Propagated by homology from SMP0213663

Description
Cardiolipin (CL) is an important component of the inner mitochondrial membrane where it constitutes about 20% of the total lipid composition. It is essential for the optimal function of numerous enzymes that are involved in mitochondrial energy metabolism (Wikipedia). Cardiolipin biosynthesis occurs mainly in the mitochondria, but there also exists an alternative synthesis route for CDP-diacylglycerol that takes place in the endoplasmic reticulum. This second route may supplement this pathway. All membrane-localized enzymes are coloured dark green in the image. First, dihydroxyacetone phosphate (or glycerone phosphate) from glycolysis is used by the cytosolic enzyme glycerol-3-phosphate dehydrogenase [NAD(+)] to synthesize sn-glycerol 3-phosphate. Second, the mitochondrial outer membrane enzyme glycerol-3-phosphate acyltransferase esterifies an acyl-group to the sn-1 position of sn-glycerol 3-phosphate to form 1-acyl-sn-glycerol 3-phosphate (lysophosphatidic acid or LPA). Third, the enzyme 1-acyl-sn-glycerol-3-phosphate acyltransferase converts LPA into phosphatidic acid (PA or 1,2-diacyl-sn-glycerol 3-phosphate) by esterifying an acyl-group to the sn-2 position of the glycerol backbone. PA is then transferred to the inner mitochondrial membrane to continue cardiolipin synthesis. Fourth, magnesium-dependent phosphatidate cytidylyltransferase catalyzes the conversion of PA into CDP-diacylglycerol. Fifth, CDP-diacylglycerol--glycerol-3-phosphate 3-phosphatidyltransferase synthesizes phosphatidylglycerophosphate (PGP). Sixth, phosphatidylglycerophosphatase and protein-tyrosine phosphatase dephosphorylates PGP to form phosphatidylglycerol (PG). Last, cardiolipin synthase catalyzes the synthesis of cardiolipin by transferring a phosphatidyl group from a second CDP-diacylglycerol to PG. It requires a divalent metal cation cofactor.

References
PMID 15057822, PMID 22673903, PMID 15489334, PMID 15632090